One subsystem of AGORA2 Enterococcus faecalis RM4679, a genome-scale metabolic model of Enterococcus faecalis RM4679, version 2.01: 5 reactions and 6 genes.

reaction | equation | compartment | EC | gene rule | PMID
3-Hydroxy-L-Tyrosine Carboxy-Lyase | L-dopa + H+ → CO2 + Dopamine | cytosol | 4.1.1.28 | 1158625.3.677.peg | -
prephenate dehydrogenase | NAD+ + Prephenate → 3-(4-hydroxyphenyl)pyruvate + CO2 + NADH | cytosol | 1.3.1.12 | 1158625.3.1657_15.peg | -
Tyrosine Transaminase | 2-Oxoglutarate + L-tyrosine ⇌ 3-(4-hydroxyphenyl)pyruvate + L-glutamate | cytosol | 2.6.1.1, 2.6.1.5, 2.6.1.57, 2.6.1.9 | 1158625.3.201_21.peg or 1158625.3.2250_21.peg or 1158625.3.979_21.peg | -
PrephenateNADP+ oxidoreductase(decarboxylating) | NADP+ + Prephenate → 3-(4-hydroxyphenyl)pyruvate + CO2 + NADPH | cytosol | 1.3.1.13 | UCO_RS12275 | -
L-Tyrosine Carboxy-Lyase | H+ + L-tyrosine → CO2 + Tyramine | cytosol | 4.1.1.25, 4.1.1.28 | 1158625.3.677.peg | -

Genes: 1158625.3.677.peg, 1158625.3.1657_15.peg, UCO_RS12275, 1158625.3.201_21.peg, 1158625.3.2250_21.peg, 1158625.3.979_21.peg

Subsystem: Tyrosine metabolism